Reactions with no subsystem in Lactobacillus johnsonii
Subsystem of 33959.508 (emmamglass/ProbioticsAndWomensHealth), a genome-scale metabolic model of Lactobacillus johnsonii. It holds 91 reactions and 78 genes.
The model names genes by KEGG entries, such as wko:WKK_03690. These are probably homologs, not this organism's own genes.

1. 2-dehydro-L-idonate:NADP+ 5-oxidoreductase, EC 1.1.1.274
   2-Dehydro-D-galactonate + NADP <-> NADPH + 2,5-diketo-D-gluconate + H+  (cytosol)
   Genes: ljh:LJP_0993c or wko:WKK_03690 or shy:SHJG_0869 or celz:E5225_03520 or lde:LDBND_1749

2. 6-Phospho-Beta-D-Glucosyl-(1->4)-D-Glucose 6-Phosphoglucohydrolase, EC 3.2.1.86
   cellobiose 6-phoshate + H2O <-> beta-D-Glucose + beta-D-Glucose 6-phosphate  (cytosol)
   Genes: ljo:LJ_0194 or ljf:FI9785_1604 or ljn:T285_01085 or ljn:T285_01055 or ljh:LJP_0188c

3. 3'(2'),5'-BISPHOSPHATE-NUCLEOTIDASE-RXN, EC 3.1.3.7
   Adenosine 3-5-bisphosphate + H2O -> Phosphate + AMP  (cytosol)
   Genes: ljo:LJ_0472 or aae:aq_1630 or dal:Dalk_2742 or sns:VC03_05230 or pri:PRIO_2916

4. UDP-N-acetyl-D-glucosamine:protein-O-beta-N-acetyl-D-glucosaminyl transferase, EC 2.4.1.255
   UDP-N-acetylglucosamine + [Protein]-L-serine <-> [Protein]-3-O-(N-acetyl-D-glucosaminyl)-L-serine + UDP  (cytosol)
   Genes: kma:B9H00_16455

5. N-Acetylmuramoyl-Ala amidohydrolase, EC 3.5.1.28
   N-Acetylmuramoyl-Ala + H2O <-> N-Acetyl-D-muramoate + L-Alanine  (cytosol)
   Genes: cbb:CLD_2469 or btf:YBT020_15410 or cdj:BFC22_03470 or lho:LOOC260_110020 or stc:str2006 or palb:EJC50_15470 or micg:GJV80_20440 or ssr:SALIVB_1124 or roc:HF520_02550

6. Protein biosynthesis
   0.5 L-Isoleucine + 0.05 L-Tryptophan + 0.5 L-Alanine + 0.25 L-Arginine + 0.5 L-Asparagine + 0.5 L-Aspartate + 0.05 L-Cysteine + 0.25 L-Glutamine + 0.5 L-Glutamate + 0.5 Glycine + 0.05 L-Histidine + 0.5 L-Leucine + 0.5 L-Lysine + 0.25 L-Methionine + 0.5 L-Phenylalanine + 0.25 L-Proline + 0.5 L-Serine + 0.5 L-Threonine + 0.25 L-Tyrosine + 0.5 L-Valine + H2O + 20 ATP -> Protein biosynthesis + 20 ADP + 20 Phosphate  (cytosol)

7. Biomass Reaction
   0.4 Protein biosynthesis + 0.15 RNA transcription + 0.05 DNA replication + 0.05 Lipid + 0.2 Cell Wall polymer + 0.2 Cofactor Pool + 20 H2O + 20 ATP -> Biomass + 20 ADP + 20 Phosphate  (cytosol)

8. glutathione-disulfide reductase, EC 1.8.1.7
   NADH + H+ + Oxidized glutathione <-> NAD + 2 GSH  (cytosol)
   Genes: ljo:LJ_0042 or llm:llmg_2331

9. Pled, EC 2.7.7.65
   2 GTP <-> cdiGMP + 2 PPi + 2 H+  (cytosol)
   Genes: gba:J421_2715 or kst:KSMBR1_1896 or dml:Dmul_20160

10. ATP:adenylylsulfate 3'-phosphotransferase, EC 2.7.1.25
   Adenylylselenate + ATP <-> 3'-Phosphoadenylylselenate + ADP + H+  (cytosol)
   Genes: gxl:H845_1736 or ncb:C0V82_24725 or aar:Acear_2132 or aace:A0U92_07850 or rpe:RPE_1761 or aol:S58_11700 or fer:FNB15_04195

11. NADH:(quinone-acceptor) oxidoreductase, EC 1.6.5.2
   Vitamin K + NADH + H+ <-> Reduced Vitamin K + NAD  (cytosol)
   Genes: kra:Krad_0862 or ljf:FI9785_400 or ljh:LJP_0238c or bcz:BCE33L3128

12. Glycodeoxycholate amidohydrolase, EC 3.5.1.24
   Glycodeoxycholate + H2O <-> Deoxycholate + Glycine  (cytosol)
   Genes: ljh:LJP_1011c or ljh:LJP_0828 or btp:D805_0402

13. Taurodeoxycholate amidohydrolase, EC 3.5.1.24
   Taurodeoxycholate + H2O <-> Taurine + Deoxycholate  (cytosol)
   Genes: ljh:LJP_1011c or ljh:LJP_0828 or btp:D805_0402

14. Reduced-Riboflavin:Nad+ Oxidoreductase, EC 1.5.1.30, 1.5.1.41
   NADH + 2 H+ + Riboflavin <-> Reduced riboflavin + NAD  (cytosol)
   Genes: ljo:LJ_0548 or ljo:LJ_0549

15. Fadh2:Nad+ Oxidoreductase, EC 1.5.1.37
   FAD + NADH + H+ <-> FADH2 + NAD  (cytosol)
   Genes: ljo:LJ_0548 or ljo:LJ_0549

16. ATP:N-acetyl-D-glucosamine 1-phosphotransferase, EC 2.7.1.162
   N-Acetyl-beta-D-glucosamine + ATP <-> 2-acetamido-2-deoxy-1-O-phosphonato-alpha-D-glucopyranose + ADP + H+  (cytosol)
   Genes: mro:MROS_1678 or rva:Rvan_3095

17. rxn03282, EC 1.1.1.1
   5beta-Cholestane-3alpha,7alpha,26-triol + NAD <-> 3alpha,7alpha-Dihydroxy-5beta-cholestan-26-al + NADH + H+  (cytosol)
   Genes: ljf:FI9785_1074 or lpl:lp_0082 or ret:RHE_CH00460 or bmd:BMD_3612

18. dTDPglucose 4-epimerase, EC 5.1.3.2
   dTDPglucose <-> dTDP-galactose  (cytosol)
   Genes: mtu:Rv0806c or ljo:LJ_1759

19. CTP:tRNA cytidylyltransferase, EC 2.7.7.72
   tRNA with a 3' cytidine + CTP <-> tRNA with a 3' CC + PPi + H+  (cytosol)
   Genes: ljh:LJP_1063c or lai:LAC30SC_04890

20. ATP:tRNA adenylyltransferase, EC 2.7.7.72
   tRNA with a 3' CC + ATP <-> tRNA with a 3' CCA end + PPi + H+  (cytosol)
   Genes: ljh:LJP_1063c or lai:LAC30SC_04890

21. Monocarboxylic acid amide amidohydrolase, EC 3.5.1.4
   Monocarboxylic acid amide + H2O <-> Carboxylic acid + NH3  (cytosol)
   Genes: vei:Veis_0353 or lagg:B0E33_10030

22. Fructokinase, EC 2.7.1.1, 2.7.1.4
   ATP + D-Fructose <-> ADP + H+ + D-fructose-6-phosphate  (cytosol)
   Genes: ljn:T285_00070

23. UDP-glucose:ditrans,octacis-undecaprenyl-phosphate glucose phosphotransferase, EC 2.7.8.31
   (2Z,6Z,10Z,14Z,18Z,22Z,26Z,30Z,34E,38E)-3,7,11,15,19,23,27,31,35,39,43-undecamethyltetratetraconta-2,6,10,14,18,22,26,30,34,38,42-undecaen-1-yl phosphate + UDP-glucose <-> alpha-D-Glucopyranosyl-diphospho-ditrans,octacis-undecaprenol + UMP  (cytosol)
   Genes: hmu:Hmuk_1450

24. R05617_c
   14 Farnesylfarnesylgeraniol + 37 1-4-Dihydroxy-2-naphthoate <-> 47 2dmmq7 + 27 CO2 + 14 PPi + 135 H+  (cytosol)
   Genes: ljn:T285_08955 or ljf:FI9785_1108

25. UDP-alpha-D-glucose:glycogenin alpha-D-glucosyltransferase, EC 2.4.1.186
   Glycogenin + UDP-glucose <-> alpha-D-Glucosylglycogenin + UDP  (cytosol)
   Genes: rta:Rta_32410

26. precorrin-6Y C5,15-methyltransferase (decarboxylating), EC 2.1.1.132
   Cobalt-precorrin 6B + 2 S-Adenosyl-L-methionine <-> Cobalt-precorrin 8 + CO2 + 2 S-Adenosyl-homocysteine + H+  (cytosol)
   Genes: leo:AMK43_00855

27. (S)-2-Acetolactate pyruvate-lyase (carboxylating), EC 2.2.1.6
   2-Hydroxyethyl-ThPP + Pyruvate <-> (2S)-2-hydroxy-2-methyl-3-oxobutanoate + TPP  (cytosol)
   Genes: ljf:FI9785_1083

28. (S)-2-Aceto-2-hydroxybutanoate pyruvate-lyase (carboxylating), EC 2.2.1.6
   2-Oxobutyrate + 2-Hydroxyethyl-ThPP <-> 2-Aceto-2-hydroxybutanoate + TPP  (cytosol)
   Genes: ljf:FI9785_1083

29. 2-Acetolactate pyruvate-lyase (carboxylating), EC 2.2.1.6
   Pyruvate + 2-Hydroxyethyl-ThPP <-> TPP + ALCTT  (cytosol)
   Genes: ljf:FI9785_1083

30. Lumped Isoleucine Synthesis, EC 1.1.1.86, 4.2.1.9
   NADPH + H+ + 2-Aceto-2-hydroxybutanoate <-> 3MOP + H2O + NADP  (cytosol)

31. Acylphosphatase, EC 3.6.1.7
   H2O + 1,3-Bisphospho-D-glycerate -> 3-Phosphoglycerate + Phosphate + H+  (cytosol)
   Genes: ljo:LJ_1628

32. Udp-Glucose:1,2-Diacyl-3-O-(Alpha-D-Glucopyranosyl)-Sn-Glycerol (1->2) Glucosyltransferase, EC 2.4.1.208
   1,2-Diacyl-3-O-(alpha-D-glucopyranosyl)-sn-glycerol + UDP-glucose <-> Glcalpha1->2Glcalpha1->3acyl2Gro + UDP  (cytosol)
   Genes: mpz:Marpi_0432 or lgo:JCM16774_0296

33. GDP-mannose:D-Glc-beta-(1->4)-Glc-alpha-1-diphospho-ditrans,octacis-undecaprenol 3-alpha-mannosyltransferase, EC 2.4.1.252
   D-Glc-beta-(1->4)-Glc-alpha-1-diphospho-ditrans,octacis-undecaprenol + GDP-mannose <-> D-Man-alpha-(1->3)-D-Glc-beta-(1->4)-D-Glc-alpha-1-diphospho-ditrans,octacis-undecaprenol + GDP  (cytosol)
   Genes: hmc:HYPMC_1765 or prd:F7984_04750

34. Melibiose Galactohydrolase (Glc-A)
   H2O + Melibiose <-> Galactose + ALPHA-D-GLUCOSE  (cytosol)
   Genes: ljh:LJP_0270

35. B-Galactosidase, EC 3.2.1.108, 3.2.1.23
   D-Glucose + Galactose -> LACT + H2O  (cytosol)
   Genes: lrs:PX52LOC_03356

36. Os03g0599800 protein, EC 5.4.99.30
   UDP-L-arabinofuranose <-> UDP-L-arabinose  (cytosol)
   Genes: ljh:LJP_1122c

37. Cyanoglycoside glucohydrolase, EC 3.2.1.21
   Cyanoglycoside + H2O <-> Cyanohydrin + D-Glucose  (cytosol)
   Genes: noa:BKM31_32915

38. [enzyme]-S-sulfanylcysteine:tRNA-uridine sulfurtransferase(ATP-hydrolysing), EC 2.8.1.4
   tRNA uridine + C15812 + ATP <-> tRNA containing s2U + C15811 + PPi + AMP  (cytosol)
   Genes: ljh:LJP_1168c

39. Glucose 6-Phosphate Dehydrogenase (G6P-A), EC 1.1.1.49
   NADP + 6-O-phosphonato-alpha-D-glucopyranose <-> NADPH + H+ + 6-phospho-D-glucono-1-5-lactone  (cytosol)
   Genes: ljh:LJP_0456

40. Atp:L-Selenomethione S-Adenosyltransferase, EC 2.5.1.6
   H2O + ATP + Selenomethionine <-> Se-Adenosylselenomethionine + Phosphate + PPi + H+  (cytosol)
   Genes: ljn:T285_02525

41. Methenyltetrahydrofolate cyclohydrolase, EC 3.5.4.9
   H2O + 5-Methyltetrahydrofolate -> 4 H+ + 10-Formyltetrahydrofolate  (cytosol)

42. L-homocysteine hydrogen-sulfide-lyase, EC 4.4.1.2
   Homocysteine <-> 2-Aminobut-2-enoate + H+ + H2S  (cytosol)

43. Hydrogen Sulfide Nadp Oxidoreductase
   3 H2O + NADP + H2S <-> Sulfite + NADPH + 5 H+  (cytosol)
   Genes: our:CEQ07_10735

44. Amp,Sulfite:Thioredoxin-Disulfide Oxidoreductase(Adenosine-5'-Phosphosulfate-Forming), EC 1.8.4.10
   APS + trdrd <-> AMP + H+ + Sulfite + trdox  (cytosol)

45. RNA transcription
   0.5 CTP + 0.5 UTP + 2 ATP + 0.5 GTP + H2O -> RNA transcription + 2 ADP + 2 Phosphate + PPi  (cytosol)

46. L-lysine:oxygen 6-oxidoreductase (deaminating), EC 1.4.3.20
   H2O + O2 + L-Lysine <-> 2-Aminoadipate 6-semialdehyde + NH3 + H2O2  (cytosol)

47. protoporphyrinogen oxidase anaerobic
   ProtoporphyrinogenIX <-> Protoporphyrin + 6 H+  (cytosol)

48. Protoporphyrinogen oxidase, EC 1.3.3.4
   3 O2 + 6 H+ + ProtoporphyrinogenIX <-> 6 H2O + Protoporphyrin  (cytosol)

49. rxn40643_c, EC 1.14.14.47
   3 Reduced-flavodoxins + 4 O2 + 2 L-Arginine + 4 H+ <-> 2 Citrulline + 2 NO + 3 Oxidized-flavodoxins + 4 H2O  (cytosol)

50. L-aspartate:NADP+ oxidoreductase (deaminating), EC 1.4.1.21
   H2O + NADP + L-Aspartate <-> NADPH + NH3 + Oxaloacetate + H+  (cytosol)

51. Nadh2-Dependent Aspartate Dehydrogenase, EC 1.4.1.21
   H2O + L-Aspartate + NAD(P)+ <-> NH3 + Oxaloacetate + H+ + NADH-P-OR-NOP  (cytosol)

52. 4-Aminobenzoate Hydroxylase, EC 1.14.13.27
   ABEE + NADH-P-OR-NOP + O2 + 2 H+ <-> p-Aminophenol + NAD(P)+ + H2O + CO2  (cytosol)

53. rxn45777_c
   O2 + 2-Oxoglutarate + L-Methionine <-> CO2 + Succinate + L-Methionine S-oxide  (cytosol)

54. palmitoyl-UDP-glucosyltransferase (monoglucosyl)
   1,2-Diacyl-sn-glycerol dihexadecanoyl + UDP-glucose <-> Monoglucosyl-1,2 dipalmitoylglycerol + UDP  (cytosol)

55. palmitoyl-UDP-glucosyltransferase (diglucosyl)
   UDP-glucose + Monoglucosyl-1,2 dipalmitoylglycerol <-> Diglucosyl-1,2 dipalmitoylglycerol + UDP  (cytosol)

56. Lipid composition
   0.005 Phosphatidylglycerophosphate ditetradecanoyl + 0.005 Diglucosyl-1,2 dimyristoylglycerol + 0.005 Phosphatidylglycerophosphate dihexadecanoyl + 0.005 Phosphatidylglycerol dioctadecanoyl + 0.005 Diglucosyl-1,2 dipalmitoylglycerol + 0.005 Monoglucosyl-1,2 dipalmitoylglycerol + 0.005 Monoglucosyl-1,2 dimyristoylglycerol -> Lipid  (cytosol)

57. carbon monoxide dehydrogenase / acetyl-CoA synthase 2
   2 ferredoxin (oxidized) 2[4Fe-4S] + H2O + CO <-> 2 ferredoxin (reduced) 2[4Fe-4S] + CO2 + 3 H+  (cytosol)

58. indolepyruvate ferredoxin oxidoreductase (phenylpyvurate)
   CoA + Phenylpyruvate + 2 ferredoxin (oxidized) 2[4Fe-4S] <-> CO2 + H+ + Phenylacetyl-CoA + 2 ferredoxin (reduced) 2[4Fe-4S]  (cytosol)

59. Phenylacetyl-CoA oxygenase/reductase
   O2 + Phenylacetyl-CoA + H2 <-> 1,2-Dihydroxy-1,2-dihydrophenylacetyl-CoA  (cytosol)

60. 1,2-Dihydroxy-1,2-dihydrophenylacetyl-CoA Hydratase/Isomerase/Ketothiolase complex
   1,2-Dihydroxy-1,2-dihydrophenylacetyl-CoA + 2 H2O + CoA <-> Acetyl-CoA + H+ + (3S)-3-Hydroxyadipyl-CoA + H2  (cytosol)

61. Fatty acid oxidation (tetradecanoate)
   6 NADH + PPi + AMP + 7 Acetyl-CoA + 7 H+ + 6 FADH2 -> 6 H2O + ATP + 6 NAD + 7 CoA + 6 FAD + Myristic acid  (cytosol)

62. Phospholipase A1 (phosphatidate, n-C14:0) (periplasm), EC 3.1.1.32
   1,2-ditetradecanoyl-sn-glycerol 3-phosphate + H2O <-> Myristic acid + 2-tetradecanoyl-sn-glycerol 3-phosphate + H+  (cytosol)

63. Lysophospholipase L2 (2-acylglycerophosphotidate, n-C14:0), EC 3.1.1.5
   H2O + 2-tetradecanoyl-sn-glycerol 3-phosphate <-> 2 H+ + Glycerol-3-phosphate + Myristic acid  (cytosol)

64. Lysophospholipase L2 (2-acylglycerophosphotidate, n-C16:0), EC 3.1.1.5
   2-hexadecanoyl-sn-glycerol 3-phosphate + H2O <-> 2 H+ + Glycerol-3-phosphate + Palmitate  (cytosol)

65. Phosphatidylglycerol synthase (n-C16:0), EC 2.7.8.5
   CDP-1,2-dihexadecanoylglycerol + Glycerol-3-phosphate <-> Phosphatidylglycerophosphate dihexadecanoyl + CMP  (cytosol)

66. Lysophospholipase L1 (2-acylglycerophosphotidate, n-C18:0) (periplasm), EC 3.1.1.5
   H2O + 1-octadecanoyl-sn-glycerol 3-phosphate <-> H+ + Glycerol-3-phosphate + ocdca  (cytosol)

67. Phosphatidylglycerol synthase (n-C14:0), EC 2.7.8.5
   Glycerol-3-phosphate + CDP-1,2-ditetradecanoylglycerol <-> CMP + Phosphatidylglycerophosphate ditetradecanoyl  (cytosol)

68. Phospholipase A2 (phosphatidate, n-C18:0) (periplasm), EC 3.1.1.4
   1,2-dioctadecanoyl-sn-glycerol 3-phosphate + H2O <-> ocdca + 1-octadecanoyl-sn-glycerol 3-phosphate + 2 H+  (cytosol)

69. Phospholipase A1 (phosphatidate, n-C16:0) (periplasm), EC 3.1.1.32
   H2O + 1,2-dihexadecanoyl-sn-glycerol 3-phosphate <-> H+ + Palmitate + 2-hexadecanoyl-sn-glycerol 3-phosphate  (cytosol)

70. Cofactor Pool
   0.005 Mn2+ + 0.005 K+ + 0.005 BIOT + 0.005 PAN + 0.005 Pyridoxol + 0.005 Folate + 0.005 Nicotinamide + 0.005 ABEE + 0.005 Riboflavin + 0.005 Thiamin + 0.005 Co2+ + 0.005 Mg + 0.005 Na+ + 0.005 Ca2+ + 0.005 Fe2+ + 0.005 Cl- + 0.005 Acetyl-CoA + 0.0005 CoA + 0.0005 FAD + 0.005 NAD + 0.005 NADH + 0.005 NADP + 0.005 NADPH + 0.005 ATP + 0.005 ADP + 0.5 Phosphate + 0.005 PPi + 0.005 GTP + 0.005 GDP -> Cofactor Pool  (cytosol)

71. Fatty acid oxidation (octadecanoate)
   8 NADH + PPi + AMP + 9 Acetyl-CoA + 9 H+ + 8 FADH2 -> 8 H2O + ATP + 8 NAD + 9 CoA + 8 FAD + ocdca  (cytosol)

72. Fatty acid oxidation (n-C16:0)
   7 NADH + PPi + AMP + 8 Acetyl-CoA + 8 H+ + 7 FADH2 -> 7 H2O + ATP + 7 NAD + 8 CoA + 7 FAD + Palmitate  (cytosol)

73. hydrogen:NAD+, ferredoxin oxidoreductase, EC 1.12.1.4
   NAD + 2 Oxidizedferredoxin + 2 H2 <-> NADH + 3 H+ + 2 Reducedferredoxin  (cytosol)

74. E 4 Hydroxy 3 Methylbut 2 En 1 Yl Diphosphate Oxidized Ferredoxin Oxidoreductase Hydrating
   10 H+ + 5 2-C-methyl-D-erythritol2-4-cyclodiphosphate + 2 Reducedferredoxin <-> 5 H2O + 5 1-Hydroxy-2-methyl-2-butenyl 4-diphosphate + 2 Oxidizedferredoxin  (cytosol)

75. rxn41598_c, EC 1.18.6.2
   40 H2O + 40 ATP + N2 + 12 Reduced-ferredoxins <-> 40 ADP + 40 Phosphate + 2 NH3 + 26 H+ + 3 H2 + 12 Oxidized-ferredoxins  (cytosol)

76. rxn41785_c, EC 1.17.1.11
   NAD + 2 Formate + 2 Oxidized-ferredoxins <-> NADH + 2 CO2 + H+ + 2 Reduced-ferredoxins  (cytosol)

77. Teichoic acid biosynthesis
   N-Acetyl-beta-D-mannosaminyl-1,4-N-acetyl-D- glucosaminyldiphosphoundecaprenol + CDPglycerol -> CMP + Teichoic acid  (cytosol)

78. Gram positive cell wall biosynthesis
   0.05 Teichoic acid + 1.5 generic peptidoglycan (mass) -> Cell Wall polymer  (cytosol)

79. Hydrogen selenide:NADP+ oxidoreductase, EC 1.8.1.2
   3 H2O + 3 NADPH + Selenide <-> 3 NADP + 10 H+ + Selenite  (cytosol)

80. UTP:Sedoheptulose 7-phosphate 1-phosphotransferase, EC 2.7.1.11
   UTP + Sedoheptulose7-phosphate <-> UDP + H+ + Sedoheptulose 1,7-bisphosphate  (cytosol)

81. diacylglycerol kinase (n-C16:0), EC 2.7.1.107
   ATP + 1,2-Diacyl-sn-glycerol dihexadecanoyl <-> 1,2-dihexadecanoyl-sn-glycerol 3-phosphate + ADP  (cytosol)

82. CDP-Diacylglycerol pyrophostatase (n-C16:0), EC 3.6.1.26
   CDP-1,2-dihexadecanoylglycerol + H2O <-> CMP + H+ + 1,2-dihexadecanoyl-sn-glycerol 3-phosphate  (cytosol)

83. myristoyl-UDP-glucosyltransferase (monoglucosyl)
   1,2-Diacyl-sn-glycerol ditetradecanoyl + UDP-glucose <-> Monoglucosyl-1,2 dimyristoylglycerol + UDP  (cytosol)

84. myristoyl-UDP-glucosyltransferase (diglucosyl)
   UDP-glucose + Monoglucosyl-1,2 dimyristoylglycerol <-> UDP + Diglucosyl-1,2 dimyristoylglycerol  (cytosol)

85. CDP-Diacylglycerol pyrophostatase (n-C14:0), EC 3.6.1.26
   CDP-1,2-ditetradecanoylglycerol + H2O <-> CMP + H+ + 1,2-ditetradecanoyl-sn-glycerol 3-phosphate  (cytosol)

86. diacylglycerol kinase (n-C14:0), EC 2.7.1.107
   ATP + 1,2-Diacyl-sn-glycerol ditetradecanoyl <-> ADP + 1,2-ditetradecanoyl-sn-glycerol 3-phosphate  (cytosol)

87. Peptidoglycan synthesis
   Undecaprenyl-diphospho-N-acetylmuramoyl-(N-acetylglucosamine)-L-alanyl-gamma-D-glutamyl-L-lysyl-D-alanyl-D-alanine + Undecaprenyl-diphospho-N-acetylmuramoyl--N-acetylglucosamine-L-ala-D-glu-meso-2-6-diaminopimeloyl-D-ala-D-ala + 4 ATP + H2O -> generic peptidoglycan (mass) + Bactoprenyl diphosphate + 0.5 D-Alanine + 4 ADP + 4 Phosphate  (cytosol)

88. DNA replication
   dATP + 0.5 dCTP + TTP + 0.5 dGTP + 4 ATP + H2O -> DNA replication + 4 ADP + 4 Phosphate + PPi  (cytosol)

89. Sodium Pump, EC 3.6.3.9, 7.2.2.l
   H2O [extracellular] + ATP [cytosol] + 2 K+ [extracellular] + 3 Na+ [extracellular] <-> ADP [cytosol] + Phosphate [cytosol] + H+ [cytosol] + 2 K+ [cytosol] + 3 Na+ [cytosol]

90. cardiolipin synthase (periplasmic, n-C18:0)
   2 Phosphatidylglycerol dioctadecanoyl <-> cardiolipin tetraoctadecanoyl + Glycerol  (cytosol)

91. cardiolipin hydrolase (periplasm, n-C18:0)
   cardiolipin tetraoctadecanoyl + H2O <-> 1,2-dioctadecanoyl-sn-glycerol 3-phosphate + Phosphatidylglycerol dioctadecanoyl  (cytosol)